One subsystem of AGORA2 Helicobacter pylori UM054, a genome-scale metabolic model of Helicobacter pylori UM054, version 2.01: 8 reactions and 5 genes.
Reactions are grouped by the subsystem they have in other AGORA2 strains.

reaction | equation | compartment | EC | gene rule | PMID
(5-Glutamyl)-peptide:amino-acid 5-glutamyltransferase | L-3-Cyanoalanine + L-glutamate + H+ ⇌ gamma-Glutamyl-beta-cyanoalanine + H2O | cytoplasm | 2.3.2.2 | H265_RS0107665 | -
(5-Glutamyl)-peptide:amino-acid 5-glutamyltransferase | L-3-Cyanoalanine + L-glutamate + 2 H+ → gamma-Glutamyl-3-aminopropiononitrile + CO2 + H2O | cytoplasm | 2.3.2.2 | H265_RS0107665 | -
Alanyl Aminopeptidase (Cys-Gly) | L-cysteinylglycine + H2O → L-cysteine + Glycine | cytoplasm | 3.4.11.1, 3.4.11.2, 3.4.11.23, 3.4.13.-, 3.4.13.18 | H265_RS0101850 or H265_RS0105975 | -
Gamma-Glutamylcysteine Synthetase | ATP + L-cysteine + L-glutamate → ADP + gamma-L-Glutamyl-L-cysteine + H+ + phosphate | cytoplasm | 6.3.2.2 | - | -
Glutathione Synthetase | ATP + gamma-L-Glutamyl-L-cysteine + Glycine → ADP + Reduced glutathione + H+ + phosphate | cytoplasm | 6.3.2.3 | - | -
Glutathione:poly(4-glutamyl-cysteinyl)glycine 4-glutamylcysteinyltransferase | (gamma-Glutamylcysteine)n-glycine + Reduced glutathione ⇌ [Glu(-Cys)]n+1-Gly + Glycine | cytoplasm | - | WP_024115131.1 | -
Gamma-glutamyltransferase | L-cysteinylglycine + L-glutamate → Reduced glutathione + H2O | cytoplasm | 2.3.2.2 | H265_RS0107665 | -
trypanothione:hydroperoxide oxidoreductase | N1,N8-Bis(glutathionyl)spermidine + Hydroperoxide ⇌ H2O + ROH + Trypanothione disulfide | cytoplasm | - | WP_024114830.1 | -

Genes: H265_RS0107665, H265_RS0101850, H265_RS0105975, WP_024115131.1, WP_024114830.1

Subsystem: Glutathione metabolism